AGORA2 Enterococcus sp GMD2E: Vitamin B2 metabolism
Organism: Enterococcus sp GMD2E
4 reactions and 6 genes.

1. Ferroxidase (FERO), EC 1.16.3.1
   4 Fe2+ + 4 H+ + O2 -> 4 Fe3+ + 2 H2O  (cytosol)
   Genes: GMD2E_RS13010 or GMD2E_RS19125

2. GTP diphosphokinase (GTPDPK), EC 2.7.6.5
   ATP + GTP -> AMP + Guanosine 3-diphosphate 5-triphosphate + H+  (cytosol)
   Genes: (GMD2E_RS12445 or GMD2E_RS23675) or GMD2E_RS12550

3. Riboflavin Kinase (RBFK), EC 2.7.1.26
   ATP + Riboflavin -> ADP + FMN + H+  (cytosol)
   Genes: GMD2E_RS20005 and GMD2E_RS20005

4. FMN Adenylyltransferase (FMNAT), EC 2.7.7.2
   ATP + FMN + H+ -> FAD + Diphosphate  (cytosol)
   Genes: GMD2E_RS20005 and GMD2E_RS20005

Genes: GMD2E_RS13010, GMD2E_RS19125, GMD2E_RS20005, GMD2E_RS12445, GMD2E_RS23675, GMD2E_RS12550